Leukotriene metabolism in Homo sapiens
Subsystem of blankName (saracardoso/Metabolic_Models), a genome-scale metabolic model of Homo sapiens. It holds 169 reactions and 205 genes.

reaction | equation | compartment | EC | gene rule | PMID
MAR01084 | H+ + leukotriene C4 → 5-L-gamma-glutamyl + LTD4 | extracellular | 2.3.2.2 | GGT5 or GGT1 or GGTLC2 or GGT7 or GGT2P or GGTLC1 or GGT6 | 6122208 Closed in the default model.
MAR01085 | H2O + LTD4 → glycine + leukotriene E4 | extracellular | 3.4.13.19 | DPEP1 or DPEP3 or DPEP2 | 3563417, 6293969 Closed in the default model.
MAR01088 | CoA + H+ + N-acetyl-LTE4 ⇌ acetyl-CoA + leukotriene E4 | cytosol | 2.3.1.- | ZDHHC6 or HHAT or LPCAT2 or NAT14 or SH3GLB1 or ZDHHC8 or PNPLA3 or NAA10 or PORCN or ZDHHC15 or PLA2G15 or ZDHHC2 or YKT6 or NAT9 or NAA40 or LPCAT3 or NAA50 or NAA60 or LPGAT1 or MBOAT7 or PLAAT2 or NAT10 or ZDHHC4 or ESCO1 or MBOAT2 or NAT8 or LIPT1 or LPCAT1 or ZDHHC7 or ZDHHC5 or ZDHHC1 or ZDHHC12 or ZDHHC3 or ZDHHC19 or NAT16 or ZDHHC16 or ESCO2 or MBOAT1 or LCLAT1 or NAA20 or ZDHHC24 or ZDHHC14 or ZDHHC21 or LPCAT4 or ZDHHC13 or ZDHHC22 or MBOAT4 or ZDHHC20 or DGAT2L6 or ZDHHC23 or SATL1 or ZDHHC17 or ZDHHC9 or ZDHHC11 or GLYATL3 or ZDHHC18 or ZDHHC11B or NAA80 | 9870464, 9755286, 10833489, 9526099
MAR01087 | H+ + leukotriene E4 → 11-trans-LTE4 | cytosol | - | - | -
MAR01091 | CoA + H+ + N-acetyl-LTE4 ⇌ acetyl-CoA + leukotriene E4 | nucleus | 2.3.1.- | ZDHHC6 or HHAT or LPCAT2 or NAT14 or SH3GLB1 or ZDHHC8 or PNPLA3 or NAA10 or PORCN or ZDHHC15 or PLA2G15 or ZDHHC2 or YKT6 or NAT9 or NAA40 or LPCAT3 or NAA50 or NAA60 or LPGAT1 or MBOAT7 or PLAAT2 or NAT10 or ZDHHC4 or ESCO1 or MBOAT2 or NAT8 or LIPT1 or LPCAT1 or ZDHHC7 or ZDHHC5 or ZDHHC1 or ZDHHC12 or ZDHHC3 or ZDHHC19 or NAT16 or ZDHHC16 or ESCO2 or MBOAT1 or LCLAT1 or NAA20 or ZDHHC24 or ZDHHC14 or ZDHHC21 or LPCAT4 or ZDHHC13 or ZDHHC22 or MBOAT4 or ZDHHC20 or DGAT2L6 or ZDHHC23 or SATL1 or ZDHHC17 or ZDHHC9 or ZDHHC11 or GLYATL3 or ZDHHC18 or ZDHHC11B or NAA80 | 9870464, 9755286, 10833489, 9526099
MAR01093 | 5,6-epoxytetraene + H2O + NADP+ ⇌ H+ + leukotriene A4 + NADPH + O2 | cytosol | 1.13.11.31, 1.13.11.34 | ALOX5 or ALOX12 | 10224163, 9870464, 11323741
MAR01080 | H2O + leukotriene A4 → leukotriene B4 | cytosol | 3.3.2.6, 3.4.11.6 | LTA4H or RNPEP | 6490615, 2995393
MAR01100 | leukotriene B4 + NAD+ → 12-keto-LTB4 + H+ + NADH | cytosol | 1.1.1.184 | DHRS4 or CBR1 or CBR3 | 9862787, 11368003, 9799565
MAR01107 | 12-keto-LTB4 + H+ + NADPH + O2 → 12-oxo-20-hydroxy-LTB4 + H2O + NADP+ | cytosol | 1.14.13.30 | CYP4F11 or CYP4F22 or CYP4F2 or CYP4F8 or CYP4F3 | 9799565, 9862787, 11368003
MAR01109 | 12-oxo-20-hydroxy-LTB4 + H+ + NADPH + O2 → 12-oxo-20-dihydroxy-LTB4 + H2O + NADP+ | cytosol | 1.14.13.30 | CYP4F11 or CYP4F22 or CYP4F2 or CYP4F8 or CYP4F3 | 9799565, 9862787, 11368003
MAR01111 | 12-oxo-20-dihydroxy-LTB4 + H+ + NADPH + O2 → 12-oxo-20-trihydroxy-LTB4 + H2O + NADP+ | cytosol | 1.14.13.30 | CYP4F11 or CYP4F22 or CYP4F2 or CYP4F8 or CYP4F3 | 9799565, 9862787, 11368003
MAR01114 | 12-oxo-20-carboxy-LTB4 + H+ + H2O ⇌ 12-oxo-20-trihydroxy-LTB4 | cytosol | - | - | 9799565, 9862787, 11368003
MAR01113 | 12,20-dioxo-LTB4 + H2O ⇌ 12-oxo-20-dihydroxy-LTB4 | cytosol | - | - | 9799565, 9862787, 11368003
MAR01119 | 12-keto-LTB4 + GSH ⇌ 12-oxo-c-LTB3 | cytosol | 2.5.1.18 | MGST1 or GSTO2 or GSTP1 or MGST2 or GSTT2 or GSTZ1 or GSTT2B or GSTM1 or GSTM5 or GSTM3 or MGST3 or PTGES or GSTO1 or HPGDS or GSTM4 or GSTA4 or GSTA3 or GSTA5 or GSTK1 or GSTM2 or GSTA1 or GSTA2 | 8244977
MAR01123 | 10,11-dihydro-12R-hydroxy-LTC4 + NADP+ ⇌ 12-oxo-c-LTB3 + H+ + NADPH | cytosol | 1.1.1.184 | DHRS4 or CBR1 or CBR3 | 8244977
MAR01228 | 12-keto-LTB4 + H+ + NADH → 10,11-dihydro-12-oxo-LTB4 + NAD+ | cytosol | 1.3.1.- | PTGR1 or HSD17B12 or TECRL | 9862787, 8244977 Closed in the default model.
MAR01231 | 10,11-dihydro-12-oxo-LTB4 + H+ + NADPH → 10,11-dihydro-LTB4 + NADP+ | cytosol | 1.1.1.184 | DHRS4 or CBR1 or CBR3 | 9862787, 8244977 Closed in the default model.
MAR01234 | 10,11-dihydro-LTB4 + H+ + NADPH + O2 → 20-OH-10,11-dihydro-LTB4 + H2O + NADP+ | cytosol | 1.14.13.30 | CYP4F11 or CYP4F22 or CYP4F2 or CYP4F8 or CYP4F3 | 9862787, 8244977 Closed in the default model.
MAR01236 | 20-OH-10,11-dihydro-LTB4 + H+ + NADPH + O2 → 10,11-dihydro-20-dihydroxy-LTB4 + H2O + NADP+ | cytosol | 1.14.13.30 | CYP4F11 or CYP4F22 or CYP4F2 or CYP4F8 or CYP4F3 | 9862787, 8244977 Closed in the default model.
MAR01238 | 10,11-dihydro-20-dihydroxy-LTB4 + H+ + NADPH + O2 → 10,11-dihydro-20-trihydroxy-LTB4 + H2O + NADP+ | cytosol | 1.14.13.30 | CYP4F11 or CYP4F22 or CYP4F2 or CYP4F8 or CYP4F3 | 9862787, 8244977 Closed in the default model.
MAR01241 | 10,11-dihydro-20-trihydroxy-LTB4 ⇌ 20-COOH-10,11-dihydro-LTB4 + H+ + H2O | cytosol | - | - | -
MAR01244 | 20-COOH-10,11-dihydro-LTB4 + NADP+ → 20-COOH-LTB4 + H+ + NADPH | cytosol | 1.1.1.184 | DHRS4 or CBR1 or CBR3 | 9862787, 8847485
MAR01132 | 20-COOH-LTB4 + 2 H+ + NADH ⇌ 20-oxo-LTB4 + H2O + NAD+ | cytosol | 1.2.1.3 | ALDH3A2 or ALDH2 or ALDH1B1 or ALDH9A1 or ALDH7A1 | 9799565, 9862787, 11368003
MAR01129 | 20-OH-LTB4 + NAD+ ⇌ 20-oxo-LTB4 + H+ + NADH | cytosol | 1.1.1.1 | ADHFE1 or ADH6 or ADH1A or ADH7 or ADH1B or ADH5 or ADH4 or ADH1C | 9862787, 11368003, 9799565
MAR01248 | 20-COOH-LTB4 + ATP + CoA ⇌ 20-CoA-20-oxo-LTB4 + AMP + PPi | cytosol | 6.2.1.3 | ACSL4 or ACSBG1 or ACSL3 or ACSBG2 or SLC27A2 or ACSL1 or ACSL6 or ACSL5 or MEIKIN | 9784915
MAR01263 | 10,11-dihydro-LTB4-CoA + AMP + PPi ⇌ 10,11-dihydro-LTB4 + ATP + CoA | cytosol | 6.2.1.3 | ACSL4 or ACSBG1 or ACSL3 or ACSBG2 or SLC27A2 or ACSL1 or ACSL6 or ACSL5 or MEIKIN | 9784915
MAR01285 | 10,11-dihydro-12-epi-LTB4 ⇌ 10,11-dihydro-LTB4 | cytosol | - | - | 9862787, 8244977
MAR01126 | H+ + leukotriene B4 + NADPH + O2 → 20-OH-LTB4 + H2O + NADP+ | cytosol | 1.14.13.30 | CYP4F11 or CYP4F22 or CYP4F2 or CYP4F8 or CYP4F3 | -
MAR01137 | 20-OH-LTB4 + H+ + NADPH + O2 → 20-dihydroxy-LTB4 + H2O + NADP+ | cytosol | 1.14.13.30 | CYP4F11 or CYP4F22 or CYP4F2 or CYP4F8 or CYP4F3 | 9799565, 9862787, 11368003
MAR01139 | 20-dihydroxy-LTB4 + H+ + NADPH + O2 → 20-trihydroxy-LTB4 + H2O + NADP+ | cytosol | 1.14.13.30 | CYP4F11 or CYP4F22 or CYP4F2 or CYP4F8 or CYP4F3 | 9799565, 9862787, 11368003
MAR01081 | GSH + leukotriene A4 → leukotriene C4 | cytosol | 4.4.1.20 | LTC4S | 8052639, 7937884
MAR04796 | H2O + leukotriene C4 → glutamate + LTD4 | cytosol | 2.3.2.2 | GGT5 or GGT1 or GGTLC2 or GGT7 or GGT2P or GGT6 or GGTLC3 | 1968061 Closed in the default model.
MAR01092 | H2O + leukotriene A4 → 12-epi-LTB4 | cytosol | - | - | -
MAR01096 | H+ + leukotriene A4 + NADPH + O2 → 5,6-epoxytetraene + H2O + NADP+ | nucleus | 1.13.11.31, 1.13.11.34 | ALOX5 or ALOX12 | 10224163, 9870464, 11323741 Closed in the default model.
MAR01098 | 13,14-dihydro-15-oxo-lipoxin A4 + NADP+ ⇌ 15-oxo-lipoxin A4 + H+ + NADPH | cytosol | 1.1.1.- | HSD17B14 or HSD3B7 or DHRS2 or HTATIP2 or RDH10 or MDH1B or RDH12 or CBR4 or CTBP1 or RDH13 or BDH2 or HSD11B1L or SDR9C7 or SDR16C5 or HSD11B2 or SDR42E2 or SDR42E1 or WWOX or AKR1C1 or ADH5 or AKR1B10 or HSD17B11 or AKR1C4 or HSD17B8 or AKR1B15 or RDH14 | 10837478
MAR01097 | 15-oxo-lipoxin A4 + H+ + NADH ⇌ lipoxin A4 + NAD+ | cytosol | 1.1.1.141 | HPGD | -
MAR01099 | 13,14-dihydro-15-oxo-lipoxin A4 + H+ + NADPH ⇌ 13,14-dihydro-lipoxin A4 + NADP+ | cytosol | 1.1.1.141 | HPGD | -
MAR01101 | leukotriene B4 + NAD+ → 12-keto-LTB4 + H+ + NADH | mitochondria | 1.1.1.184 | DHRS4 or CBR1 or CBR3 | 9862787, 11368003, 9799565
MAR01120 | 12-keto-LTB4 + GSH ⇌ 12-oxo-c-LTB3 | mitochondria | 2.5.1.18 | MGST1 or GSTO2 or GSTP1 or MGST2 or GSTT2 or GSTZ1 or GSTT2B or GSTM1 or GSTM5 or GSTM3 or MGST3 or PTGES or GSTO1 or HPGDS or GSTM4 or GSTA4 or GSTA3 or GSTA5 or GSTK1 or GSTM2 or GSTA1 or GSTA2 | 8244977
MAR01124 | 10,11-dihydro-12R-hydroxy-LTC4 + NADP+ ⇌ 12-oxo-c-LTB3 + H+ + NADPH | mitochondria | 1.1.1.184 | DHRS4 or CBR1 or CBR3 | 8244977
MAR01229 | 12-keto-LTB4 + H+ + NADH → 10,11-dihydro-12-oxo-LTB4 + NAD+ | mitochondria | 1.3.1.- | PTGR1 or HSD17B12 or TECRL | 9862787, 8244977 Closed in the default model.
MAR01232 | 10,11-dihydro-12-oxo-LTB4 + H+ + NADPH → 10,11-dihydro-LTB4 + NADP+ | mitochondria | 1.1.1.184 | DHRS4 or CBR1 or CBR3 | 9862787, 8244977
MAR01264 | 10,11-dihydro-LTB4-CoA + AMP + PPi ⇌ 10,11-dihydro-LTB4 + ATP + CoA | mitochondria | 6.2.1.3 | ACSL4 or ACSBG1 or ACSL3 or ACSBG2 or SLC27A2 or ACSL1 or ACSL6 or ACSL5 or MEIKIN | 9784915
MAR01281 | 10,11-dihydro-12-epi-LTB4 + NADP+ ⇌ 10,11-dihydro-12-oxo-LTB4 + H+ + NADPH | mitochondria | 1.1.1.184 | DHRS4 or CBR1 or CBR3 | -
MAR01102 | leukotriene B4 + NADP+ → 12-keto-LTB4 + H+ + NADPH | mitochondria | 1.1.1.184 | DHRS4 or CBR1 or CBR3 | 7929234, 1326548 Closed in the default model.
MAR01103 | leukotriene B4 + NAD+ → 12-keto-LTB4 + H+ + NADH | endoplasmic reticulum | 1.1.1.184 | DHRS4 or CBR1 or CBR3 | 9862787, 11368003, 9799565
MAR01108 | 12-keto-LTB4 + H+ + NADPH + O2 → 12-oxo-20-hydroxy-LTB4 + H2O + NADP+ | endoplasmic reticulum | 1.14.13.30 | CYP4F11 or CYP4F22 or CYP4F2 or CYP4F8 or CYP4F3 | 9799565, 9862787, 11368003
MAR01110 | 12-oxo-20-hydroxy-LTB4 + H+ + NADPH + O2 → 12-oxo-20-dihydroxy-LTB4 + H2O + NADP+ | endoplasmic reticulum | 1.14.13.30 | CYP4F11 or CYP4F22 or CYP4F2 or CYP4F8 or CYP4F3 | 9799565, 9862787, 11368003
MAR01112 | 12-oxo-20-dihydroxy-LTB4 + H+ + NADPH + O2 → 12-oxo-20-trihydroxy-LTB4 + H2O + NADP+ | endoplasmic reticulum | 1.14.13.30 | CYP4F11 or CYP4F22 or CYP4F2 or CYP4F8 or CYP4F3 | 9799565, 9862787, 11368003
MAR01115 | 12-oxo-20-carboxy-LTB4 + H+ + H2O ⇌ 12-oxo-20-trihydroxy-LTB4 | endoplasmic reticulum | - | - | 9799565, 9862787, 11368003
MAR01121 | 12-keto-LTB4 + GSH ⇌ 12-oxo-c-LTB3 | endoplasmic reticulum | 2.5.1.18 | MGST1 or GSTO2 or GSTP1 or MGST2 or GSTT2 or GSTZ1 or GSTT2B or GSTM1 or GSTM5 or GSTM3 or MGST3 or PTGES or GSTO1 or HPGDS or GSTM4 or GSTA4 or GSTA3 or GSTA5 or GSTK1 or GSTM2 or GSTA1 or GSTA2 | 8244977
MAR01105 | leukotriene B4 + NADP+ → 12-keto-LTB4 + H+ + NADPH | peroxisome | 1.1.1.184 | DHRS4 or CBR1 or CBR3 | 7929234, 1326548
MAR01122 | 12-keto-LTB4 + GSH ⇌ 12-oxo-c-LTB3 | peroxisome | 2.5.1.18 | MGST1 or GSTO2 or GSTP1 or MGST2 or GSTT2 or GSTZ1 or GSTT2B or GSTM1 or GSTM5 or GSTM3 or MGST3 or PTGES or GSTO1 or HPGDS or GSTM4 or GSTA4 or GSTA3 or GSTA5 or GSTK1 or GSTM2 or GSTA1 or GSTA2 | 8244977
MAR01125 | 10,11-dihydro-12R-hydroxy-LTC4 + NADP+ ⇌ 12-oxo-c-LTB3 + H+ + NADPH | peroxisome | 1.1.1.184 | DHRS4 or CBR1 or CBR3 | 8244977
MAR01230 | 12-keto-LTB4 + H+ + NADH → 10,11-dihydro-12-oxo-LTB4 + NAD+ | peroxisome | 1.3.1.- | PTGR1 or HSD17B12 or TECRL | 9862787, 8244977
MAR01233 | 10,11-dihydro-12-oxo-LTB4 + H+ + NADPH → 10,11-dihydro-LTB4 + NADP+ | peroxisome | 1.1.1.184 | DHRS4 or CBR1 or CBR3 | 9862787, 8244977
MAR01266 | 10,11-dihydro-LTB4-CoA + AMP + PPi ⇌ 10,11-dihydro-LTB4 + ATP + CoA | peroxisome | 6.2.1.3 | ACSL4 or ACSBG1 or ACSL3 or ACSBG2 or SLC27A2 or ACSL1 or ACSL6 or ACSL5 or MEIKIN | 9784915
MAR01282 | 10,11-dihydro-12-epi-LTB4 + NADP+ ⇌ 10,11-dihydro-12-oxo-LTB4 + H+ + NADPH | peroxisome | 1.1.1.184 | DHRS4 or CBR1 or CBR3 | -
MAR01106 | leukotriene B4 + NAD+ → 12-keto-LTB4 + H+ + NADH | peroxisome | 1.1.1.184 | DHRS4 or CBR1 or CBR3 | 9862787, 11368003, 9799565 Closed in the default model.
MAR01116 | 12-oxo-10,11-dihydro-20-COOH-LTB4 + NADP+ ⇌ 12-oxo-20-carboxy-LTB4 + H+ + NADPH | cytosol | 1.1.1.184 | DHRS4 or CBR1 or CBR3 | 8244977, 9862787
MAR01117 | 12-oxo-10,11-dihydro-20-COOH-LTB4 + NADP+ ⇌ 12-oxo-20-carboxy-LTB4 + H+ + NADPH | endoplasmic reticulum | 1.1.1.184 | DHRS4 or CBR1 or CBR3 | 8244977, 9862787
MAR01127 | H+ + leukotriene B4 + NADPH + O2 → 20-OH-LTB4 + H2O + NADP+ | mitochondria | 1.14.13.30 | CYP4F11 or CYP4F22 or CYP4F2 or CYP4F8 or CYP4F3 | -
MAR01130 | 20-OH-LTB4 + NAD+ ⇌ 20-oxo-LTB4 + H+ + NADH | mitochondria | 1.1.1.1 | ADHFE1 or ADH6 or ADH1A or ADH7 or ADH1B or ADH5 or ADH4 or ADH1C | 9862787, 11368003, 9799565
MAR01133 | 20-COOH-LTB4 + 2 H+ + NADH ⇌ 20-oxo-LTB4 + H2O + NAD+ | mitochondria | 1.2.1.3 | ALDH3A2 or ALDH2 or ALDH1B1 or ALDH9A1 or ALDH7A1 | 9799565, 9862787, 11368003
MAR01128 | H+ + leukotriene B4 + NADPH + O2 → 20-OH-LTB4 + H2O + NADP+ | endoplasmic reticulum | 1.14.13.30 | CYP4F11 or CYP4F22 or CYP4F2 or CYP4F8 or CYP4F3 | - Closed in the default model.
MAR01131 | 20-OH-LTB4 + NAD+ ⇌ 20-oxo-LTB4 + H+ + NADH | endoplasmic reticulum | 1.1.1.1 | ADHFE1 or ADH6 or ADH1A or ADH7 or ADH1B or ADH5 or ADH4 or ADH1C | 9862787, 11368003, 9799565
MAR01134 | 20-COOH-LTB4 + 2 H+ + NADH ⇌ 20-oxo-LTB4 + H2O + NAD+ | endoplasmic reticulum | 1.2.1.3 | ALDH3A2 or ALDH2 or ALDH1B1 or ALDH9A1 or ALDH7A1 | 9799565, 9862787, 11368003
MAR01138 | 20-OH-LTB4 + H+ + NADPH + O2 → 20-dihydroxy-LTB4 + H2O + NADP+ | endoplasmic reticulum | 1.14.13.30 | CYP4F11 or CYP4F22 or CYP4F2 or CYP4F8 or CYP4F3 | 9799565, 9862787, 11368003 Closed in the default model.
MAR01136 | 20-dihydroxy-LTB4 → 20-oxo-LTB4 + H2O | endoplasmic reticulum | - | - | 9799565, 9862787, 11368003 Closed in the default model.
MAR01140 | 20-dihydroxy-LTB4 + H+ + NADPH + O2 → 20-trihydroxy-LTB4 + H2O + NADP+ | endoplasmic reticulum | 1.14.13.30 | CYP4F11 or CYP4F22 or CYP4F2 or CYP4F8 or CYP4F3 | 9799565, 9862787, 11368003 Closed in the default model.
MAR01142 | 20-COOH-LTB4 + H+ + H2O → 20-trihydroxy-LTB4 | endoplasmic reticulum | - | - | 9799565, 9862787, 11368003 Closed in the default model.
MAR01146 | 5-oxo-6-trans-LTB4 + H+ + NADPH ⇌ 6-trans-LTB4 + NADP+ | cytosol | 1.1.1.184 | DHRS4 or CBR1 or CBR3 | 9694844
MAR01147 | 5-oxo-6-trans-LTB4 + H+ + NADPH ⇌ 6-trans-LTB4 + NADP+ | mitochondria | 1.1.1.184 | DHRS4 or CBR1 or CBR3 | 9694844
MAR01148 | 5-oxo-6-trans-LTB4 + H+ + NADPH ⇌ 6-trans-LTB4 + NADP+ | peroxisome | 1.1.1.184 | DHRS4 or CBR1 or CBR3 | 9694844
MAR01149 | 5-oxo-6-trans-LTB4 + H+ + NADPH ⇌ 6,7-dihydro-5-oxo-LTB4 + NADP+ | cytosol | - | CYP3A43 or CYP2D6 or CYP3A5 or CYP2C18 or CYP2E1 or CYP2J2 or CYP19A1 or CYP1B1 or CYP2C9 or CYP2C8 or CYP1A1 or CYP1A2 or CYP4B1 or CYP2U1 or CYP3A4 or CYP3A7 or CYP2S1 or CYP4F11 or CYP4Z1 or CYP4F12 or CYP4X1 or CYP4F8 or CYP2B6 or CYP2F1 or CYP2A13 or CYP2A7 or CYP2A6 or CYP3A7-CYP3A51P | -
MAR01153 | 6,7-dihydro-5-oxo-LTB4 + H+ + NADPH ⇌ 6,7-dihydro-LTB4 + NADP+ | cytosol | 1.14.14.1 | CYP3A43 or CYP2D6 or CYP3A5 or CYP2C18 or CYP2E1 or CYP2J2 or CYP19A1 or CYP1B1 or CYP2C9 or CYP2C8 or CYP1A1 or CYP1A2 or CYP4B1 or CYP2U1 or CYP3A4 or CYP3A7 or CYP2C19 or CYP2S1 or CYP4F11 or CYP4Z1 or CYP4F12 or CYP4X1 or CYP4F8 or CYP2B6 or CYP2F1 or CYP2A13 or CYP2A7 or CYP2A6 or CYP3A7-CYP3A51P | 9694844
MAR01157 | 5-oxo-12(R)-hydroxy-eicosa-(8E,10E,14Z)-trienoyl-CoA + AMP + PPi ⇌ 6,7-dihydro-5-oxo-LTB4 + ATP + CoA | cytosol | 6.2.1.3 | ACSL4 or ACSBG1 or ACSL3 or ACSBG2 or SLC27A2 or ACSL1 or ACSL6 or ACSL5 or MEIKIN | 9784915
MAR01150 | 5-oxo-6-trans-LTB4 + H+ + NADPH → 6,7-dihydro-5-oxo-LTB4 + NADP+ | mitochondria | - | CYP3A43 or CYP2D6 or CYP3A5 or CYP2C18 or CYP2E1 or CYP2J2 or CYP19A1 or CYP1B1 or CYP2C9 or CYP2C8 or CYP1A1 or CYP1A2 or CYP4B1 or CYP2U1 or CYP3A4 or CYP3A7 or CYP2S1 or CYP4F11 or CYP4Z1 or CYP4F12 or CYP4X1 or CYP4F8 or CYP2B6 or CYP2F1 or CYP2A13 or CYP2A7 or CYP2A6 or CYP3A7-CYP3A51P | - Closed in the default model.
MAR01154 | 6,7-dihydro-5-oxo-LTB4 + H+ + NADPH ⇌ 6,7-dihydro-LTB4 + NADP+ | mitochondria | 1.14.14.1 | CYP3A43 or CYP2D6 or CYP3A5 or CYP2C18 or CYP2E1 or CYP2J2 or CYP19A1 or CYP1B1 or CYP2C9 or CYP2C8 or CYP1A1 or CYP1A2 or CYP4B1 or CYP2U1 or CYP3A4 or CYP3A7 or CYP2C19 or CYP2S1 or CYP4F11 or CYP4Z1 or CYP4F12 or CYP4X1 or CYP4F8 or CYP2B6 or CYP2F1 or CYP2A13 or CYP2A7 or CYP2A6 or CYP3A7-CYP3A51P | 9694844
MAR01158 | 5-oxo-12(R)-hydroxy-eicosa-(8E,10E,14Z)-trienoyl-CoA + AMP + PPi ⇌ 6,7-dihydro-5-oxo-LTB4 + ATP + CoA | mitochondria | 6.2.1.3 | ACSL4 or ACSBG1 or ACSL3 or ACSBG2 or SLC27A2 or ACSL1 or ACSL6 or ACSL5 or MEIKIN | 9784915
MAR01151 | 5-oxo-6-trans-LTB4 + H+ + NADPH ⇌ 6,7-dihydro-5-oxo-LTB4 + NADP+ | endoplasmic reticulum | - | CYP3A43 or CYP2D6 or CYP3A5 or CYP2C18 or CYP2E1 or CYP2J2 or CYP19A1 or CYP1B1 or CYP2C9 or CYP2C8 or CYP1A1 or CYP1A2 or CYP4B1 or CYP2U1 or CYP3A4 or CYP3A7 or CYP2S1 or CYP4F11 or CYP4Z1 or CYP4F12 or CYP4X1 or CYP4F8 or CYP2B6 or CYP2F1 or CYP2A13 or CYP2A7 or CYP2A6 or CYP3A7-CYP3A51P | -
MAR01155 | 6,7-dihydro-5-oxo-LTB4 + H+ + NADPH ⇌ 6,7-dihydro-LTB4 + NADP+ | endoplasmic reticulum | 1.14.14.1 | CYP3A43 or CYP2D6 or CYP3A5 or CYP2C18 or CYP2E1 or CYP2J2 or CYP19A1 or CYP1B1 or CYP2C9 or CYP2C8 or CYP1A1 or CYP1A2 or CYP4B1 or CYP2U1 or CYP3A4 or CYP3A7 or CYP2C19 or CYP2S1 or CYP4F11 or CYP4Z1 or CYP4F12 or CYP4X1 or CYP4F8 or CYP2B6 or CYP2F1 or CYP2A13 or CYP2A7 or CYP2A6 or CYP3A7-CYP3A51P | 9694844
MAR01159 | 5-oxo-12(R)-hydroxy-eicosa-(8E,10E,14Z)-trienoyl-CoA + AMP + PPi ⇌ 6,7-dihydro-5-oxo-LTB4 + ATP + CoA | endoplasmic reticulum | 6.2.1.3 | ACSL4 or ACSBG1 or ACSL3 or ACSBG2 or SLC27A2 or ACSL1 or ACSL6 or ACSL5 or MEIKIN | 9784915
MAR01152 | 5-oxo-6-trans-LTB4 + H+ + NADPH → 6,7-dihydro-5-oxo-LTB4 + NADP+ | peroxisome | - | CYP3A43 or CYP2D6 or CYP3A5 or CYP2C18 or CYP2E1 or CYP2J2 or CYP19A1 or CYP1B1 or CYP2C9 or CYP2C8 or CYP1A1 or CYP1A2 or CYP4B1 or CYP2U1 or CYP3A4 or CYP3A7 or CYP2S1 or CYP4F11 or CYP4Z1 or CYP4F12 or CYP4X1 or CYP4F8 or CYP2B6 or CYP2F1 or CYP2A13 or CYP2A7 or CYP2A6 or CYP3A7-CYP3A51P | - Closed in the default model.
MAR01156 | 6,7-dihydro-5-oxo-LTB4 + H+ + NADPH ⇌ 6,7-dihydro-LTB4 + NADP+ | peroxisome | 1.14.14.1 | CYP3A43 or CYP2D6 or CYP3A5 or CYP2C18 or CYP2E1 or CYP2J2 or CYP19A1 or CYP1B1 or CYP2C9 or CYP2C8 or CYP1A1 or CYP1A2 or CYP4B1 or CYP2U1 or CYP3A4 or CYP3A7 or CYP2C19 or CYP2S1 or CYP4F11 or CYP4Z1 or CYP4F12 or CYP4X1 or CYP4F8 or CYP2B6 or CYP2F1 or CYP2A13 or CYP2A7 or CYP2A6 or CYP3A7-CYP3A51P | 9694844
MAR01160 | 5-oxo-12(R)-hydroxy-eicosa-(8E,10E,14Z)-trienoyl-CoA + AMP + PPi ⇌ 6,7-dihydro-5-oxo-LTB4 + ATP + CoA | peroxisome | 6.2.1.3 | ACSL4 or ACSBG1 or ACSL3 or ACSBG2 or SLC27A2 or ACSL1 or ACSL6 or ACSL5 or MEIKIN | 9784915
MAR01161 | 5-oxo-12(R)-hydroxy-eicosa-(8E,10E,14Z)-trienoyl-CoA + O2 → 5-oxo-12(R)-hydroxy-eicosa-(2E,8E,10E,14Z)-tetraenoyl-CoA + H2O2 | mitochondria | 1.3.3.6 | ACOX3 or ACOX1 | 7649996
MAR01163 | 5-oxo-12(R)-hydroxy-eicosa-(2E,8E,10E,14Z)-tetraenoyl-CoA + H2O → 3(S),12(R)-dihydroxy-5-oxo-eicosa-(8E,10E,14Z)-trienoyl-CoA | mitochondria | 4.2.1.17 | HADHA and EHHADH and ECHS1 | 7649996
MAR01165 | 3(S),12(R)-dihydroxy-5-oxo-eicosa-(8E,10E,14Z)-trienoyl-CoA + NAD+ → 3,5-dioxo-12(R)-hydroxy-eicosa-(8E,10E,14Z)-trienoyl-CoA + H+ + NADH | mitochondria | 1.1.1.35, 1.1.1.211 | HSD17B10 and HADHA and HADH | 7649996
MAR01167 | 3,5-dioxo-12(R)-hydroxy-eicosa-(8E,10E,14Z)-trienoyl-CoA + CoA → 3-oxo-10(R)-hydroxy-octadeca-(6E,8E,12Z)-trienoyl-CoA + acetyl-CoA | mitochondria | 2.3.1.16, 1.1.1.211 | HADHA and HADHB and ACAA2 | 7649996
MAR01170 | 3-oxo-10(R)-hydroxy-octadeca-(6E,8E,12Z)-trienoyl-CoA + H2O → 3-oxo-10(R)-hydroxy-octadeca-(6E,8E,12Z)-trienoate + CoA + H+ | mitochondria | 3.1.2.2 | ACOT7 or ACOT2 or BAAT or ACOT4 or ACOT1 or ACOT6 | 11673457
MAR01162 | 5-oxo-12(R)-hydroxy-eicosa-(8E,10E,14Z)-trienoyl-CoA + O2 → 5-oxo-12(R)-hydroxy-eicosa-(2E,8E,10E,14Z)-tetraenoyl-CoA + H2O2 | peroxisome | 1.3.3.6 | ACOX3 or ACOX1 | 7649996
MAR01164 | 5-oxo-12(R)-hydroxy-eicosa-(2E,8E,10E,14Z)-tetraenoyl-CoA + H2O → 3(S),12(R)-dihydroxy-5-oxo-eicosa-(8E,10E,14Z)-trienoyl-CoA | peroxisome | 4.2.1.17 | HADHA and EHHADH and ECI1 and ECI2 | 7649996
MAR01166 | 3(S),12(R)-dihydroxy-5-oxo-eicosa-(8E,10E,14Z)-trienoyl-CoA + NAD+ → 3,5-dioxo-12(R)-hydroxy-eicosa-(8E,10E,14Z)-trienoyl-CoA + H+ + NADH | peroxisome | 1.1.1.35, 1.1.1.211 | ACAA1 and EHHADH and HSD17B4 | 7649996
MAR01168 | 3,5-dioxo-12(R)-hydroxy-eicosa-(8E,10E,14Z)-trienoyl-CoA + CoA → 3-oxo-10(R)-hydroxy-octadeca-(6E,8E,12Z)-trienoyl-CoA + acetyl-CoA | peroxisome | 2.3.1.16 | ACAA1 and MYO5B | 7649996
MAR01171 | 3-oxo-10(R)-hydroxy-octadeca-(6E,8E,12Z)-trienoyl-CoA + H2O → 3-oxo-10(R)-hydroxy-octadeca-(6E,8E,12Z)-trienoate + CoA + H+ | peroxisome | 3.1.2.2 | ACOT7 or ACOT2 or BAAT or ACOT4 or ACOT1 or ACOT6 | 11673457
MAR01186 | 5-oxo-(6E)-12-epi-LTB4 ⇌ 5-oxo-12-HETE | cytosol | - | - | 1326548, 7929234
MAR01190 | 5-oxo-(6E)-12-epi-LTB4 + H+ + NADPH ⇌ 6-trans-12-epi-LTB4 + NADP+ | cytosol | 1.1.1.184 | DHRS4 or CBR1 or CBR3 | 9694844
MAR01191 | 5-oxo-(6E)-12-epi-LTB4 + H+ + NADPH ⇌ 6-trans-12-epi-LTB4 + NADP+ | mitochondria | 1.1.1.184 | DHRS4 or CBR1 or CBR3 | 9694844
MAR01192 | 5-oxo-(6E)-12-epi-LTB4 + H+ + NADPH ⇌ 6-trans-12-epi-LTB4 + NADP+ | peroxisome | 1.1.1.184 | DHRS4 or CBR1 or CBR3 | 9694844
MAR01193 | 5-oxo-(6E)-12-epi-LTB4 + H+ + NADPH ⇌ 6,7-dihydro-5-oxo-12-epi-LTB4 + NADP+ | cytosol | 1.14.14.1 | CYP3A43 or CYP2D6 or CYP3A5 or CYP2C18 or CYP2E1 or CYP2J2 or CYP19A1 or CYP1B1 or CYP2C9 or CYP2C8 or CYP1A1 or CYP1A2 or CYP4B1 or CYP2U1 or CYP3A4 or CYP3A7 or CYP2C19 or CYP2S1 or CYP4F11 or CYP4Z1 or CYP4F12 or CYP4X1 or CYP4F8 or CYP2B6 or CYP2F1 or CYP2A13 or CYP2A7 or CYP2A6 or CYP3A7-CYP3A51P | 9694844
MAR01197 | 6,7-dihydro-12-epi-LTB4 + NADP+ ⇌ 6,7-dihydro-5-oxo-12-epi-LTB4 + H+ + NADPH | cytosol | - | - | -
MAR01200 | 5-oxo-12(S)-hydroxy-eicosa-(8E,10E,14Z)-trienoyl-CoA + AMP + PPi ⇌ 6,7-dihydro-5-oxo-12-epi-LTB4 + ATP + CoA | cytosol | 6.2.1.3 | ACSL4 or ACSBG1 or ACSL3 or ACSBG2 or SLC27A2 or ACSL1 or ACSL6 or ACSL5 or MEIKIN | 9784915
MAR01194 | 5-oxo-(6E)-12-epi-LTB4 + H+ + NADPH ⇌ 6,7-dihydro-5-oxo-12-epi-LTB4 + NADP+ | mitochondria | 1.14.14.1 | CYP3A43 or CYP2D6 or CYP3A5 or CYP2C18 or CYP2E1 or CYP2J2 or CYP19A1 or CYP1B1 or CYP2C9 or CYP2C8 or CYP1A1 or CYP1A2 or CYP4B1 or CYP2U1 or CYP3A4 or CYP3A7 or CYP2C19 or CYP2S1 or CYP4F11 or CYP4Z1 or CYP4F12 or CYP4X1 or CYP4F8 or CYP2B6 or CYP2F1 or CYP2A13 or CYP2A7 or CYP2A6 or CYP3A7-CYP3A51P | 9694844
MAR01198 | 6,7-dihydro-12-epi-LTB4 + NADP+ ⇌ 6,7-dihydro-5-oxo-12-epi-LTB4 + H+ + NADPH | mitochondria | - | - | -
MAR01201 | 5-oxo-12(S)-hydroxy-eicosa-(8E,10E,14Z)-trienoyl-CoA + AMP + PPi ⇌ 6,7-dihydro-5-oxo-12-epi-LTB4 + ATP + CoA | mitochondria | 6.2.1.3 | ACSL4 or ACSBG1 or ACSL3 or ACSBG2 or SLC27A2 or ACSL1 or ACSL6 or ACSL5 or MEIKIN | 9784915
MAR01195 | 5-oxo-(6E)-12-epi-LTB4 + H+ + NADPH → 6,7-dihydro-5-oxo-12-epi-LTB4 + NADP+ | endoplasmic reticulum | 1.14.14.1 | CYP3A43 or CYP2D6 or CYP3A5 or CYP2C18 or CYP2E1 or CYP2J2 or CYP19A1 or CYP1B1 or CYP2C9 or CYP2C8 or CYP1A1 or CYP1A2 or CYP4B1 or CYP2U1 or CYP3A4 or CYP3A7 or CYP2C19 or CYP2S1 or CYP4F11 or CYP4Z1 or CYP4F12 or CYP4X1 or CYP4F8 or CYP2B6 or CYP2F1 or CYP2A13 or CYP2A7 or CYP2A6 or CYP3A7-CYP3A51P | 9694844 Closed in the default model.
MAR01202 | 5-oxo-12(S)-hydroxy-eicosa-(8E,10E,14Z)-trienoyl-CoA + AMP + PPi ⇌ 6,7-dihydro-5-oxo-12-epi-LTB4 + ATP + CoA | endoplasmic reticulum | 6.2.1.3 | ACSL4 or ACSBG1 or ACSL3 or ACSBG2 or SLC27A2 or ACSL1 or ACSL6 or ACSL5 or MEIKIN | 9784915
MAR01196 | 5-oxo-(6E)-12-epi-LTB4 + H+ + NADPH ⇌ 6,7-dihydro-5-oxo-12-epi-LTB4 + NADP+ | peroxisome | 1.14.14.1 | CYP3A43 or CYP2D6 or CYP3A5 or CYP2C18 or CYP2E1 or CYP2J2 or CYP19A1 or CYP1B1 or CYP2C9 or CYP2C8 or CYP1A1 or CYP1A2 or CYP4B1 or CYP2U1 or CYP3A4 or CYP3A7 or CYP2C19 or CYP2S1 or CYP4F11 or CYP4Z1 or CYP4F12 or CYP4X1 or CYP4F8 or CYP2B6 or CYP2F1 or CYP2A13 or CYP2A7 or CYP2A6 or CYP3A7-CYP3A51P | 9694844
MAR01199 | 6,7-dihydro-12-epi-LTB4 + NADP+ ⇌ 6,7-dihydro-5-oxo-12-epi-LTB4 + H+ + NADPH | peroxisome | - | - | -
MAR01203 | 5-oxo-12(S)-hydroxy-eicosa-(8E,10E,14Z)-trienoyl-CoA + AMP + PPi ⇌ 6,7-dihydro-5-oxo-12-epi-LTB4 + ATP + CoA | peroxisome | 6.2.1.3 | ACSL4 or ACSBG1 or ACSL3 or ACSBG2 or SLC27A2 or ACSL1 or ACSL6 or ACSL5 or MEIKIN | 9784915
MAR01204 | 5-oxo-12(S)-hydroxy-eicosa-(8E,10E,14Z)-trienoyl-CoA + O2 → 5-oxo-12(S)-hydroxy-eicosa-(2E,8E,10E,14Z)-tetraenoyl-CoA + H2O2 | mitochondria | 1.3.3.6 | ACOX3 or ACOX1 | 7649996
MAR01206 | 5-oxo-12(S)-hydroxy-eicosa-(2E,8E,10E,14Z)-tetraenoyl-CoA + H2O → 3(S),12(S)-dihydroxy-5-oxo-eicosa-(8E,10E,14Z)-trienoyl-CoA | mitochondria | 4.2.1.17 | HADHA and EHHADH and ECHS1 | 7649996
MAR01208 | 3(S),12(S)-dihydroxy-5-oxo-eicosa-(8E,10E,14Z)-trienoyl-CoA + NAD+ → 3,5-dioxo-12(S)-hydroxy-eicosa-(8E,10E,14Z)-trienoyl-CoA + H+ + NADH | mitochondria | 1.1.1.35, 1.1.1.211 | HSD17B10 and HADHA and HADH | 7649996
MAR01210 | 3,5-dioxo-12(S)-hydroxy-eicosa-(8E,10E,14Z)-trienoyl-CoA + CoA → 3-oxo-10(S)-hydroxy-octadeca-(6E,8E,12Z)-trienoyl-CoA + acetyl-CoA | mitochondria | 2.3.1.16, 1.1.1.211 | HADHA and HADHB and ACAA2 | 7649996
MAR01212 | 3-oxo-10(S)-hydroxy-octadeca-(6E,8E,12Z)-trienoyl-CoA + H2O → 3-oxo-10(S)-hydroxy-octadeca-(6E,8E,12Z)-trienoate + CoA + H+ | mitochondria | 3.1.2.2 | ACOT7 or ACOT2 or BAAT or ACOT4 or ACOT1 or ACOT6 | 11673457
MAR01205 | 5-oxo-12(S)-hydroxy-eicosa-(8E,10E,14Z)-trienoyl-CoA + O2 → 5-oxo-12(S)-hydroxy-eicosa-(2E,8E,10E,14Z)-tetraenoyl-CoA + H2O2 | peroxisome | 1.3.3.6 | ACOX3 or ACOX1 | 7649996
MAR01207 | 5-oxo-12(S)-hydroxy-eicosa-(2E,8E,10E,14Z)-tetraenoyl-CoA + H2O → 3(S),12(S)-dihydroxy-5-oxo-eicosa-(8E,10E,14Z)-trienoyl-CoA | peroxisome | 4.2.1.17 | HADHA and EHHADH and ECI1 and ECI2 | 7649996
MAR01209 | 3(S),12(S)-dihydroxy-5-oxo-eicosa-(8E,10E,14Z)-trienoyl-CoA + NAD+ → 3,5-dioxo-12(S)-hydroxy-eicosa-(8E,10E,14Z)-trienoyl-CoA + H+ + NADH | peroxisome | 1.1.1.35, 1.1.1.211 | ACAA1 and EHHADH and HSD17B4 | 7649996
MAR01211 | 3,5-dioxo-12(S)-hydroxy-eicosa-(8E,10E,14Z)-trienoyl-CoA + CoA → 3-oxo-10(S)-hydroxy-octadeca-(6E,8E,12Z)-trienoyl-CoA + acetyl-CoA | peroxisome | 2.3.1.16 | ACAA1 and MYO5B | 7649996
MAR01213 | 3-oxo-10(S)-hydroxy-octadeca-(6E,8E,12Z)-trienoyl-CoA + H2O → 3-oxo-10(S)-hydroxy-octadeca-(6E,8E,12Z)-trienoate + CoA + H+ | peroxisome | 3.1.2.2 | ACOT7 or ACOT2 or BAAT or ACOT4 or ACOT1 or ACOT6 | 11673457
MAR01245 | 20-COOH-10,11-dihydro-LTB4 + NADP+ → 20-COOH-LTB4 + H+ + NADPH | mitochondria | 1.1.1.184 | DHRS4 or CBR1 or CBR3 | 9862787, 8847485 Closed in the default model.
MAR01247 | 20-COOH-LTB4 + CoA + FAD + H2O + NAD+ → 18-COOH-LTB4 + acetyl-CoA + FADH2 + H+ + NADH | mitochondria | - | - | -
MAR01249 | 20-COOH-LTB4 + ATP + CoA ⇌ 20-CoA-20-oxo-LTB4 + AMP + PPi | mitochondria | 6.2.1.3 | ACSL4 or ACSBG1 or ACSL3 or ACSBG2 or SLC27A2 or ACSL1 or ACSL6 or ACSL5 or MEIKIN | 9784915
MAR01253 | 20-CoA-20-oxo-LTB4 + O2 → (18E)-20-oxo-20-CoA-LTB4 + H2O2 | mitochondria | 1.3.3.6 | ACOX3 or ACOX1 | 12054595
MAR01255 | (18E)-20-oxo-20-CoA-LTB4 + H2O → 20-CoA-20-oxo-18r-hydroxy-LTB4 | mitochondria | 4.2.1.17 | HADHA and EHHADH and ECHS1 | 12054595
MAR01257 | 20-CoA-20-oxo-18r-hydroxy-LTB4 + NAD+ → 18,20-dioxo-20-CoA-LTB4 + H+ + NADH | mitochondria | 1.1.1.35, 1.1.1.211 | HSD17B10 and HADHA and HADH | 12054595
MAR01259 | 18,20-dioxo-20-CoA-LTB4 + CoA → 18-CoA-18-oxo-dinor-LTB4 + acetyl-CoA | mitochondria | 2.3.1.16, 1.1.1.211 | HADHA and HADHB and ACAA2 | 12054595
MAR01261 | 18-CoA-18-oxo-dinor-LTB4 + H2O → CoA + H+ + omega-carboxy-trinor-LTB4 | mitochondria | 3.1.2.2 | ACOT7 or ACOT2 or BAAT or ACOT4 or ACOT1 or ACOT6 | 11673457
MAR01246 | 20-COOH-10,11-dihydro-LTB4 + NADP+ → 20-COOH-LTB4 + H+ + NADPH | peroxisome | 1.1.1.184 | DHRS4 or CBR1 or CBR3 | 9862787, 8847485 Closed in the default model.
MAR01251 | 20-COOH-LTB4 + ATP + CoA ⇌ 20-CoA-20-oxo-LTB4 + AMP + PPi | peroxisome | 6.2.1.3 | ACSL4 or ACSBG1 or ACSL3 or ACSBG2 or SLC27A2 or ACSL1 or ACSL6 or ACSL5 or MEIKIN | 9784915
MAR01254 | 20-CoA-20-oxo-LTB4 + O2 → (18E)-20-oxo-20-CoA-LTB4 + H2O2 | peroxisome | 1.3.3.6 | ACOX3 or ACOX1 | 12054595
MAR01256 | (18E)-20-oxo-20-CoA-LTB4 + H2O → 20-CoA-20-oxo-18r-hydroxy-LTB4 | peroxisome | 4.2.1.17 | HADHA and EHHADH and ECI1 and ECI2 | 12054595
MAR01258 | 20-CoA-20-oxo-18r-hydroxy-LTB4 + NAD+ → 18,20-dioxo-20-CoA-LTB4 + H+ + NADH | peroxisome | 1.1.1.35, 1.1.1.211 | ACAA1 and EHHADH and HSD17B4 | 12054595
MAR01260 | 18,20-dioxo-20-CoA-LTB4 + CoA → 18-CoA-18-oxo-dinor-LTB4 + acetyl-CoA | peroxisome | 2.3.1.16 | ACAA1 and MYO5B | 12054595
MAR01262 | 18-CoA-18-oxo-dinor-LTB4 + H2O → CoA + H+ + omega-carboxy-trinor-LTB4 | peroxisome | 3.1.2.2 | ACOT7 or ACOT2 or BAAT or ACOT4 or ACOT1 or ACOT6 | 11673457
MAR01250 | 20-COOH-LTB4 + ATP + CoA ⇌ 20-CoA-20-oxo-LTB4 + AMP + PPi | endoplasmic reticulum | 6.2.1.3 | ACSL4 or ACSBG1 or ACSL3 or ACSBG2 or SLC27A2 or ACSL1 or ACSL6 or ACSL5 or MEIKIN | 9784915
MAR01265 | 10,11-dihydro-LTB4-CoA + AMP + PPi ⇌ 10,11-dihydro-LTB4 + ATP + CoA | endoplasmic reticulum | 6.2.1.3 | ACSL4 or ACSBG1 or ACSL3 or ACSBG2 or SLC27A2 or ACSL1 or ACSL6 or ACSL5 or MEIKIN | 9784915
MAR01235 | 10,11-dihydro-LTB4 + H+ + NADPH + O2 → 20-OH-10,11-dihydro-LTB4 + H2O + NADP+ | endoplasmic reticulum | 1.14.13.30 | CYP4F11 or CYP4F22 or CYP4F2 or CYP4F8 or CYP4F3 | 9862787, 8244977
MAR01237 | 20-OH-10,11-dihydro-LTB4 + H+ + NADPH + O2 → 10,11-dihydro-20-dihydroxy-LTB4 + H2O + NADP+ | endoplasmic reticulum | 1.14.13.30 | CYP4F11 or CYP4F22 or CYP4F2 or CYP4F8 or CYP4F3 | 9862787, 8244977
MAR01239 | 10,11-dihydro-20-dihydroxy-LTB4 + H+ + NADPH + O2 → 10,11-dihydro-20-trihydroxy-LTB4 + H2O + NADP+ | endoplasmic reticulum | 1.14.13.30 | CYP4F11 or CYP4F22 or CYP4F2 or CYP4F8 or CYP4F3 | 9862787, 8244977
MAR01270 | 10,11-dihydro-LTB4-CoA + O2 → 5(S),12(R)-dihydroxy-eicosa-2,8-trans-6,14-cis-tetraenoyl-CoA + H2O2 | mitochondria | 1.3.3.6 | ACOX3 or ACOX1 | 11368003, 9862787
MAR01272 | 5(S),12(R)-dihydroxy-eicosa-2,8-trans-6,14-cis-tetraenoyl-CoA + H2O → 3(S),5(S),12(R)-trihydroxy-eicosa-8-trans-6,14-cis-trienoyl-CoA | mitochondria | 4.2.1.17 | HADHA and EHHADH and ECHS1 | 11368003, 9862787
MAR01274 | 3(S),5(S),12(R)-trihydroxy-eicosa-8-trans-6,14-cis-trienoyl-CoA + NAD+ → 3-oxo-5(S),12(R)-dihydroxy-eicosa-8-trans-6,14-cis-trienoyl-CoA + H+ + NADH | mitochondria | 1.1.1.35, 1.1.1.211 | HSD17B10 and HADHA and HADH | 11368003, 9862787
MAR01276 | 3-oxo-5(S),12(R)-dihydroxy-eicosa-8-trans-6,14-cis-trienoyl-CoA + CoA → 3(S),10(R)-OH-octadeca-6-trans-4,12-cis-trienoyl-CoA + acetyl-CoA | mitochondria | 2.3.1.16, 1.1.1.211 | HADHA and HADHB and ACAA2 | 9862787, 11368003
MAR01278 | 3(S),10(R)-OH-octadeca-6-trans-4,12-cis-trienoyl-CoA + H2O → 3(S),10(R)-OH-octadeca-6-trans-4,12-cis-trienoate + CoA + H+ | mitochondria | 3.1.2.2 | ACOT7 or ACOT2 or BAAT or ACOT4 or ACOT1 or ACOT6 | 11673457
MAR01271 | 10,11-dihydro-LTB4-CoA + O2 → 5(S),12(R)-dihydroxy-eicosa-2,8-trans-6,14-cis-tetraenoyl-CoA + H2O2 | peroxisome | 1.3.3.6 | ACOX3 or ACOX1 | 11368003, 9862787
MAR01273 | 5(S),12(R)-dihydroxy-eicosa-2,8-trans-6,14-cis-tetraenoyl-CoA + H2O → 3(S),5(S),12(R)-trihydroxy-eicosa-8-trans-6,14-cis-trienoyl-CoA | peroxisome | 4.2.1.17 | HADHA and EHHADH and ECI1 and ECI2 | 11368003, 9862787
MAR01275 | 3(S),5(S),12(R)-trihydroxy-eicosa-8-trans-6,14-cis-trienoyl-CoA + NAD+ → 3-oxo-5(S),12(R)-dihydroxy-eicosa-8-trans-6,14-cis-trienoyl-CoA + H+ + NADH | peroxisome | 1.1.1.35, 1.1.1.211 | ACAA1 and EHHADH and HSD17B4 | 11368003, 9862787
MAR01277 | 3-oxo-5(S),12(R)-dihydroxy-eicosa-8-trans-6,14-cis-trienoyl-CoA + CoA → 3(S),10(R)-OH-octadeca-6-trans-4,12-cis-trienoyl-CoA + acetyl-CoA | peroxisome | 2.3.1.16 | ACAA1 and MYO5B | 9862787, 11368003
MAR01279 | 3(S),10(R)-OH-octadeca-6-trans-4,12-cis-trienoyl-CoA + H2O → 3(S),10(R)-OH-octadeca-6-trans-4,12-cis-trienoate + CoA + H+ | peroxisome | 3.1.2.2 | ACOT7 or ACOT2 or BAAT or ACOT4 or ACOT1 or ACOT6 | 11673457
MAR01280 | 10,11-dihydro-12-epi-LTB4 + NADP+ → 10,11-dihydro-12-oxo-LTB4 + H+ + NADPH | cytosol | 1.1.1.184 | DHRS4 or CBR1 or CBR3 | - Closed in the default model.
MAR01287 | H+ + leukotriene E4 + NADPH + O2 → 20-hydroxy-LTE4 + H2O + NADP+ | peroxisome | 1.14.13.34 | - | 12054595
MAR01288 | 20-hydroxy-LTE4 + NAD+ → 20-oxo-LTE4 + H+ + NADH | peroxisome | 1.1.1.1 | ADHFE1 or ADH6 or ADH1A or ADH7 or ADH1B or ADH5 or ADH4 or ADH1C | 12054595
MAR01289 | 20-oxo-LTE4 + H2O + NAD+ → 20-COOH-LTE4 + 2 H+ + NADH | peroxisome | 1.2.1.3 | ALDH3A2 or ALDH2 or ALDH1B1 or ALDH9A1 or ALDH7A1 | 12054595
MAR01290 | 20-COOH-LTE4-CoA + AMP + PPi ⇌ 20-COOH-LTE4 + ATP + CoA | peroxisome | 6.2.1.3 | ACSL4 or ACSBG1 or ACSL3 or ACSBG2 or SLC27A2 or ACSL1 or ACSL6 or ACSL5 or MEIKIN | 9784915
MAR01291 | 20-COOH-LTE4-CoA + O2 → (18E)-20-oxo-20-CoA-LTE4 + H2O2 | peroxisome | 1.3.3.6 | ACOX3 or ACOX1 | 12054595
MAR01292 | (18E)-20-oxo-20-CoA-LTE4 + H2O → 18(R)-hydroxy-20-oxo-20-CoA-LTE4 | peroxisome | 4.2.1.17 | HADHA and EHHADH and ECI1 and ECI2 | 12054595
MAR01293 | 18(R)-hydroxy-20-oxo-20-CoA-LTE4 + NAD+ → 20-COOH-18-oxo-LTE4-CoA + H+ + NADH | peroxisome | 1.1.1.35, 1.1.1.211 | ACAA1 and EHHADH and HSD17B4 | 12054595, 12054595
MAR01294 | 20-COOH-18-oxo-LTE4-CoA + CoA → acetyl-CoA + omega-COOH-dinor-LTE4-CoA | peroxisome | 2.3.1.16 | ACAA1 and MYO5B | 12054595
MAR01295 | 18-COOH-LTE4 + CoA + H+ ⇌ H2O + omega-COOH-dinor-LTE4-CoA | peroxisome | 3.1.2.2 | ACOT7 or ACOT2 or BAAT or ACOT4 or ACOT1 or ACOT6 | 11673457
MAR01296 | O2 + omega-COOH-dinor-LTE4-CoA → 18-COOH-(16E)-dinor-LTE5-CoA + H2O2 | peroxisome | 1.3.3.6 | ACAA1 or ACOX3 or ACOX1 or ACOX2 | 12054595
MAR01297 | 18-COOH-(15E)-dinor-LTE4-CoA + NADP+ ⇌ 18-COOH-(16E)-dinor-LTE5-CoA + H+ + NADPH | peroxisome | 1.3.1.34 | DECR1 or DECR2 | 12054595
MAR01298 | 16e-18-oxo-18-CoA-dinor-LTE4 ⇌ 18-COOH-(15E)-dinor-LTE4-CoA | peroxisome | 5.3.3.8 | HADHA and EHHADH and ECI1 and ECI2 | 12054595
MAR01299 | 16e-18-oxo-18-CoA-dinor-LTE4 + H2O → 16(S)-hydroxy-18-oxo-18-CoA-LTE4 | peroxisome | 4.2.1.17 | HADHA and EHHADH and ECI1 and ECI2 | 12054595
MAR01300 | 16(S)-hydroxy-18-oxo-18-CoA-LTE4 + NAD+ → 16,18-oxo-18-CoA-dinor-LTE4 + H+ + NADH | peroxisome | 1.1.1.35, 1.1.1.211 | ACAA1 and EHHADH and HSD17B4 | 12054595, 12054595
MAR01301 | 16e-18-oxo-18-CoA-dinor-LTE4 + CoA + H2O → acetyl-CoA + 5 H+ + omega-COOH-tetranor-LTE3-CoA | peroxisome | 2.3.1.16 | ACAA1 and MYO5B | -
MAR01303 | 3 H+ + O2 + omega-COOH-tetranor-LTE3-CoA → (13E)-tetranor-16-oxo-16-CoA-LTE4 + H2O2 | peroxisome | 1.3.3.6 | ACOX3 or ACOX1 | -
MAR01304 | (13E)-tetranor-16-oxo-16-CoA-LTE4 + H2O → (13E)-tetranor-16-carboxy-LTE4 + CoA + H+ | peroxisome | 3.1.2.2 | ACOT7 or ACOT2 or BAAT or ACOT4 or ACOT1 or ACOT6 | 11673457